Path2Models BMID000000142393: Amino sugar and nucleotide sugar metabolism
Organism: Actinoplanes sp. (strain ATCC 31044 / CBS 674.73 / SE50/110)
34 reactions and 51 genes.
The model assigns no subsystems; reactions are grouped by the KEGG pathway of their KEGG reaction, so a group may be only a fragment of its pathway. Arrows are two-way because the pipeline did not curate directions.

1. D-mannose 6-phosphate 1,6-phosphomutase (MNXR4351_i), EC 5.4.2.8
   alpha-D-mannose 1-phosphate(2-) <=> D-mannopyranose 6-phosphate(2-)  (intracellular)
   Genes: ACPL_1059 or ACPL_7740
   KEGG R01818

2. D-mannose-6-phosphate aldose-ketose-isomerase (MNXR35641_i), EC 5.3.1.8
   beta-D-fructofuranose 6-phosphate(2-) <=> D-mannopyranose 6-phosphate(2-)  (intracellular)
   Genes: ACPL_1063 or ACPL_6220
   KEGG R00772, R01819

3. UDP-glucose 4-epimerase (MNXR55998_i), EC 5.1.3.2
   UDP-D-glucose(2-) <=> UDP-alpha-D-galactose  (intracellular)
   Genes: ACPL_3132 or ACPL_4710 or ACPL_631 or ACPL_7778 or ACPL_7871
   KEGG R00291

4. UDP-glucose:alpha-D-galactose-1-phosphate uridylyltransferase (MNXR56013_i), EC 2.7.7.12
   alpha-D-galactose 1-phosphate(2-) + UDP-D-glucose(2-) <=> alpha-D-glucose 1-phosphate(2-) + UDP-alpha-D-galactose  (intracellular)
   Genes: ACPL_901
   KEGG R00955

5. alpha-D-Glucose 1-phosphate 1,6-phosphomutase (MNXR34277_i), EC 5.4.2.10, 5.4.2.2, 5.4.2.5, 5.4.2.6, 5.4.2.8
   alpha-D-glucose 6-phosphate(2-) <=> alpha-D-glucose 1-phosphate(2-)  (intracellular)
   Genes: ACPL_2870
   KEGG R00959

6. UTP:alpha-D-glucose-1-phosphate uridylyltransferase (MNXR37123_i), EC 2.7.7.9
   H(+) + diphosphate(3-) + UDP-D-glucose(2-) <=> H(+) + UTP (3-) + alpha-D-glucose 1-phosphate(2-)  (intracellular)
   Genes: ACPL_7811
   KEGG R00289

7. ATP:alpha-D-glucose-1-phosphate adenylyltransferase (MNXR33815_i), EC 2.7.7.27
   H(+) + ATP + alpha-D-glucose 1-phosphate(2-) <=> diphosphate(3-) + ADP-D-glucose  (intracellular)
   Genes: ACPL_5095
   KEGG R00948

8. UTP:N-acetyl-alpha-D-glucosamine-1-phosphate uridylyltransferase (MNXR5200_i), EC 2.7.7.23
   H(+) + diphosphate(3-) + UDP-N-acetyl-alpha-D-glucosamine(2-) <=> H(+) + UTP (3-) + N-acetyl-alpha-D-glucosamine 1-phosphate(2-)  (intracellular)
   Genes: ACPL_7789
   KEGG R00416

9. Acetyl-CoA:D-glucosamine-1-phosphate N-acetyltransferase (MNXR2417_i), EC 2.3.1.157
   H(+) + CoA + N-acetyl-alpha-D-glucosamine 1-phosphate(2-) <=> acetyl-CoA(4-) + alpha-D-glucosamine 1-phosphate(1-)  (intracellular)
   Genes: ACPL_7789
   KEGG R05332

10. acetyl-CoA:D-glucosamine-6-phosphate N-acetyltransferase (MNXR375_i), EC 2.3.1.4
   H(+) + CoA + N-acetyl-D-glucosamine 6-phosphate <=> acetyl-CoA(4-) + 2-ammonio-2-deoxy-D-glucopyranose 6-phosphate(1-)  (intracellular)
   Genes: ACPL_7999
   KEGG R02058

11. L-glutamine:D-fructose-6-phosphate isomerase (deaminating) (MNXR37162_i), EC 2.6.1.16
   L-glutamine zwitterion + beta-D-fructofuranose 6-phosphate(2-) <=> 2-ammonio-2-deoxy-D-glucopyranose 6-phosphate(1-) + L-glutamate  (intracellular)
   Genes: ACPL_7564 or ACPL_838 or ACPL_4673 or ACPL_5529
   KEGG R00768

12. N-Acetyl-D-glucosamine-6-phosphate amidohydrolase (MNXR542_i), EC 3.5.1.25
   H2O + N-acetyl-D-glucosamine 6-phosphate <=> acetate + 2-ammonio-2-deoxy-D-glucopyranose 6-phosphate(1-)  (intracellular)
   Genes: ACPL_7999
   KEGG R02059

13. D-Glucosamine 1-phosphate 1,6-phosphomutase (MNXR4183_i), EC 5.4.2.10, 5.4.2.2
   alpha-D-glucosamine 1-phosphate(1-) <=> 2-ammonio-2-deoxy-D-glucopyranose 6-phosphate(1-)  (intracellular)
   Genes: ACPL_835
   KEGG R02060

14. D-glucosamine-6-phosphate aminohydrolase (ketol isomerizing) (MNXR37125_i), EC 3.5.99.6
   H2O + 2-ammonio-2-deoxy-D-glucopyranose 6-phosphate(1-) <=> NH4(+) + beta-D-fructofuranose 6-phosphate(2-)  (intracellular)
   Genes: ACPL_4673 or ACPL_5529 or ACPL_7564 or ACPL_838
   KEGG R00765

15. alpha-D-Glucose 6-phosphate ketol-isomerase (MNXR35757_i), EC 5.3.1.9
   beta-D-fructofuranose 6-phosphate(2-) <=> alpha-D-glucose 6-phosphate(2-)  (intracellular)
   Genes: ACPL_2978
   KEGG R02740

16. ATP:alpha-D-glucose 6-phosphotransferase (MNXR14890_i), EC 2.7.1.1, 2.7.1.2
   H(+) + alpha-D-glucose 6-phosphate(2-) + ADP <=> ATP + alpha-D-glucose  (intracellular)
   Genes: ACPL_1674 or ACPL_7998 or ACPL_5326 or ACPL_7040
   KEGG R01786

17. Polyphosphate:D-glucose 6-phosphotransferase (MNXR14977_i), EC 2.7.1.63
   an oligophosphate + alpha-D-glucose <=> an oligophosphate + alpha-D-glucose 6-phosphate(2-)  (intracellular)
   Genes: ACPL_5326 or ACPL_7040 or ACPL_1674 or ACPL_7998
   KEGG R02189

18. ATP:D-fructose 6-phosphotransferase (MNXR35952_i), EC 2.7.1.1, 2.7.1.4
   H(+) + ADP + beta-D-fructofuranose 6-phosphate(2-) <=> beta-D-fructofuranose + ATP  (intracellular)
   Genes: ACPL_1907 or ACPL_3866
   KEGG R00760, R00867

19. UTP:alpha-D-galactose-1-phosphate uridylyltransferase (MNXR55540_i), EC 2.7.7.10
   H(+) + diphosphate(3-) + UDP-alpha-D-galactose <=> H(+) + UTP (3-) + alpha-D-galactose 1-phosphate(2-)  (intracellular)
   Genes: ACPL_901
   KEGG R00502

20. ATP:D-galactose 1-phosphotransferase (MNXR32659_i), EC 2.7.1.6
   H(+) + alpha-D-galactose 1-phosphate(2-) + ADP <=> ATP + D-galactopyranose  (intracellular)
   Genes: ACPL_7779
   KEGG R01092

21. UDP-N-acetyl-D-glucosamine 2-epimerase (MNXR55977_i), EC 3.2.1.-, 3.2.1.183, 5.1.3.14
   H2O + UDP-N-acetyl-alpha-D-glucosamine(2-) <=> H(+) + UDP + N-acetyl-alpha-D-mannosamine  (intracellular)
   Genes: ACPL_8155
   KEGG R00414

22. UDP-N-acetyl-D-glucosamine 2-epimerase (MNXR55976_i), EC 5.1.3.14
   UDP-N-acetyl-alpha-D-glucosamine(2-) <=> UDP-N-acetyl-alpha-D-mannosamine  (intracellular)
   Genes: ACPL_8155
   KEGG R00420

23. Phosphoenolpyruvate:UDP-N-acetyl-D-glucosamine 1-carboxyvinyl-transferase (MNXR55980_i), EC 2.5.1.7
   UDP-N-acetyl-alpha-D-glucosamine(2-) + phosphoenolpyruvate <=> UDP-N-acetyl-3-O-(1-carboxylatovinyl)-alpha-D-glucosamine + phosphate  (intracellular)
   Genes: ACPL_1634 or ACPL_7438
   KEGG R00660

24. UDP-N-acetylmuramate:NADP+ oxidoreductase (MNXR56251_i), EC 1.1.1.158
   H(+) + NADH(2-) + UDP-N-acetyl-3-O-(1-carboxylatovinyl)-alpha-D-glucosamine <=> UDP-N-acetyl-alpha-D-muramate + NAD(+)  (intracellular)
   Genes: ACPL_7939
   KEGG R03191

25. UDP-glucose:NAD+ 6-oxidoreductase (MNXR24865_i), EC 1.1.1.22
   H2O + UDP-D-glucose(2-) + 2 NAD(+) <=> 3 H(+) + 2 NADH(2-) + UDP-alpha-D-glucuronate(3-)  (intracellular)
   Genes: ACPL_2581 or ACPL_3100
   KEGG R00286

26. UDP-N-acetyl-D-glucosamine:NAD+ 6-oxidoreductase (MNXR56579_i), EC 1.1.1.136
   H2O + UDP-N-acetyl-alpha-D-glucosamine(2-) + 2 NAD(+) <=> 3 H(+) + 2 NADH(2-) + UDP-N-2-acetamido-2-deoxy-alpha-D-glucuronate  (intracellular)
   Genes: ACPL_5657
   KEGG R00421

27. UDP-N-acetylmuramate:NADP+ oxidoreductase (MNXR55988_i), EC 1.1.1.158
   H(+) + UDP-N-acetyl-3-O-(1-carboxylatovinyl)-alpha-D-glucosamine + NADPH <=> NADP(+) + UDP-N-acetyl-alpha-D-muramate  (intracellular)
   Genes: ACPL_7939
   KEGG R03192

28. N-acetylmuramate 6-phosphate hydro-lyase (N-acetyl-D-glucosamine 6-phosphate forming) (MNXR393_i), EC 4.2.1.126
   (R)-lactate + N-acetyl-D-glucosamine 6-phosphate <=> N-acetyl-beta-muramate 6-phosphate + H2O  (intracellular)
   Genes: ACPL_3195
   KEGG R08555

29. CDP-3,6-dideoxy-D-glucose 2-epimerase (MNXR26473_i), EC 5.1.3.10
   CDP-3,6-dideoxy-D-mannose(2-) <=> CDP-3,6-dideoxy-D-glucose(2-)  (intracellular)
   Genes: ACPL_6844
   KEGG R04266

30. chitobiose N-acetylglucosaminohydrolase (MNXR5635_i), EC 3.2.1.52
   N,N'-diacetylchitobiose + H2O <=> 2 N-acetyl-D-glucosamine  (intracellular)
   Genes: ACPL_1243 or ACPL_1520 or ACPL_4973 or ACPL_6508 or ACPL_6569 or ACPL_7409
   KEGG R00022, R06141

31. D-Mannitol:NAD+ 2-oxidoreductase (MNXR35573_i), EC 3.2.1.14
   H2O + chitin <=> N-acetyl-D-glucosamine + chitin  (intracellular)
   Genes: ACPL_1546 or ACPL_1697 or ACPL_3736 or ACPL_678 or ACPL_7498 or ACPL_8214
   KEGG R01206, R06081

32. [1,4-(N-Acetyl-beta-D-glucosaminyl)]n glycanohydrolase (MNXR35709_i), EC 3.2.1.14
   H2O + chitin <=> N-acetyl-D-glucosaminide + chitin  (intracellular)
   Genes: ACPL_1546 or ACPL_1697 or ACPL_3736 or ACPL_678 or ACPL_7498 or ACPL_8214
   KEGG R02334, R06082

33. Chitosan N-acetylglucosaminohydrolase (MNXR59409_i), EC 3.2.1.132
   H2O + chitosan <=> D-glucosaminide + chitosan  (intracellular)
   Genes: ACPL_2150
   KEGG R02833

34. alpha-L-arabinan arabinofuranohydrolase (MNXR14886_i), EC 3.2.1.55
   H2O + Arabinan <=> L-arabinopyranose + Arabinan  (intracellular)
   Genes: ACPL_7016
   KEGG R01762

Genes: ACPL_2978, ACPL_2870, ACPL_1674, ACPL_7998, ACPL_5326, ACPL_7040, ACPL_7811, ACPL_2581, ACPL_3100, ACPL_1907, ACPL_3866, ACPL_1063, ACPL_6220, ACPL_1059, ACPL_7740, ACPL_3132, ACPL_4710, ACPL_631, ACPL_7778, ACPL_7871, ACPL_901, ACPL_7779, ACPL_7564, ACPL_838, ACPL_4673, ACPL_5529, ACPL_5095, ACPL_7789, ACPL_8155, ACPL_7999, ACPL_835, ACPL_1634, ACPL_7438, ACPL_7939, ACPL_3195, ACPL_5657, ACPL_6844, ACPL_1243, ACPL_1520, ACPL_4973, ACPL_6508, ACPL_6569, ACPL_7409, ACPL_1546, ACPL_1697, ACPL_3736, ACPL_678, ACPL_7498, ACPL_8214, ACPL_2150, ACPL_7016